# Metabolic pathways - Picosynechococcus sp. PCC 73109 (part 4 of 6)
KEGG pathway syv01100
Organism: Picosynechococcus sp. PCC 73109 (Prokaryotes > Bacteria > Cyanobacteriota > Picosynechococcus)
The steps and any description are KEGG's general ones. This genome's genes are matched to them by orthology.
Only part of this genome's gene assignments is listed here.

Shikimate pathway, phosphoenolpyruvate + erythrose-4P => chorismate (module M00022, partly present):
Step 6: Shikimate 3-phosphate <=> 5-O-(1-Carboxyvinyl)-3-phosphoshikimate. Phosphoenolpyruvate + Shikimate 3-phosphate <=> Orthophosphate + 5-O-(1-Carboxyvinyl)-3-phosphoshikimate (R03460, EC 2.5.1.19). Catalysed by 3-phosphoshikimate 1-carboxyvinyltransferase: AWQ23_01020.
Step 7: 5-O-(1-Carboxyvinyl)-3-phosphoshikimate <=> Chorismate. 5-O-(1-Carboxyvinyl)-3-phosphoshikimate <=> Chorismate + Orthophosphate (R01714, EC 4.2.3.5). Catalysed by chorismate synthase: AWQ23_10740.

Thiamine biosynthesis, prokaryotes, AIR (+ DXP/glycine) => TMP/TPP (module M00895, partly present):
Step 1: Sulfur-carrier protein <=> Adenylyl-[sulfur-carrier protein]. Reaction R07459.
Step 2: Adenylyl-[sulfur-carrier protein] <=> Thiocarboxy-[sulfur-carrier protein]. Reaction R07461.
Step 3: New starting compound: Glycine <=> Iminoglycine. Glycine + Oxygen <=> Iminoglycine + Hydrogen peroxide (R07463, EC 1.4.3.19). Catalysed by glycine oxidase: AWQ23_11755.
Step 4: 1-Deoxy-D-xylulose 5-phosphate + Iminoglycine + Thiocarboxy-[sulfur-carrier protein] <=> 2-[(2R,5Z)-2-Carboxy-4-methylthiazol-5(2H)-ylidene]ethyl phosphate. 1-Deoxy-D-xylulose 5-phosphate + Iminoglycine + Thiocarboxy-[sulfur-carrier protein] <=> 2-[(2R,5Z)-2-Carboxy-4-methylthiazol-5(2H)-ylidene]ethyl phosphate + Sulfur-carrier protein + 2 H2O (R10247, EC 2.8.1.10). Catalysed by thiazole synthase: AWQ23_09305.
Step 5: 2-[(2R,5Z)-2-Carboxy-4-methylthiazol-5(2H)-ylidene]ethyl phosphate <=> 2-(2-Carboxy-4-methylthiazol-5-yl)ethyl phosphate. Reaction R09977.
Step 6: New starting compound: Aminoimidazole ribotide <=> 4-Amino-2-methyl-5-(phosphooxymethyl)pyrimidine. Aminoimidazole ribotide + S-Adenosyl-L-methionine <=> 4-Amino-2-methyl-5-(phosphooxymethyl)pyrimidine + 5'-Deoxyadenosine + L-Methionine + Formate + CO (R03472, EC 4.1.99.17). Catalysed by phosphomethylpyrimidine synthase: AWQ23_04320.
Step 7: 4-Amino-2-methyl-5-(phosphooxymethyl)pyrimidine <=> 4-Amino-5-hydroxymethyl-2-methylpyrimidine diphosphate. ATP + 4-Amino-2-methyl-5-(phosphooxymethyl)pyrimidine <=> ADP + 4-Amino-5-hydroxymethyl-2-methylpyrimidine diphosphate (R04509, EC 2.7.4.7). Catalysed by hydroxymethylpyrimidine/phosphomethylpyrimidine kinase: AWQ23_00130.
Step 8: 4-Amino-5-hydroxymethyl-2-methylpyrimidine diphosphate + 2-(2-Carboxy-4-methylthiazol-5-yl)ethyl phosphate <=> Thiamin monophosphate. 4-Amino-5-hydroxymethyl-2-methylpyrimidine diphosphate + 2-(2-Carboxy-4-methylthiazol-5-yl)ethyl phosphate <=> Thiamin monophosphate + Diphosphate + CO2 (R10712, EC 2.5.1.3). Catalysed by thiamine-phosphate pyrophosphorylase: AWQ23_01550.
Step 9: Thiamin monophosphate <=> Thiamin diphosphate. ATP + Thiamin monophosphate <=> ADP + Thiamin diphosphate (R00617, EC 2.7.4.16). Catalysed by thiamine-monophosphate kinase: AWQ23_06445.

Pantothenate biosynthesis, valine/L-aspartate => pantothenate (module M00119, partly present):
Step 1: L-Valine <=> 3-Methyl-2-oxobutanoic acid. Reaction R01214 (AWQ23_09485), as in step 5 of module M00019.
Step 2: 3-Methyl-2-oxobutanoic acid <=> 2-Dehydropantoate. 5,10-Methylenetetrahydrofolate + 3-Methyl-2-oxobutanoic acid + H2O <=> Tetrahydrofolate + 2-Dehydropantoate (R01226, EC 2.1.2.11). Catalysed by 3-methyl-2-oxobutanoate hydroxymethyltransferase: AWQ23_09320.
Step 3: 2-Dehydropantoate <=> (R)-Pantoate. Reaction R02472.
Step 4: New starting compound: L-Aspartate <=> beta-Alanine. L-Aspartate <=> beta-Alanine + CO2 (R00489, EC 4.1.1.11). Catalysed by aspartate 1-decarboxylase: AWQ23_12610.
Step 5: (R)-Pantoate + beta-Alanine <=> Pantothenate. ATP + (R)-Pantoate + beta-Alanine <=> AMP + Diphosphate + Pantothenate (R02473, EC 6.3.2.1). Catalysed by pantoate ligase / CMP/dCMP kinase: AWQ23_01865.

Adenine ribonucleotide degradation, AMP => Urate (module M00958, partly present):
Step 1: AMP <=> IMP. Reaction R00181.
Step 2: IMP <=> Inosine. IMP + H2O <=> Inosine + Orthophosphate (R01126, EC 3.1.3.5). Catalysed by 5'/3'-nucleotidase: AWQ23_02615, AWQ23_07370.
Step 3: From the substrate of step 1: AMP <=> Adenosine. AMP + H2O <=> Adenosine + Orthophosphate (R00183, EC 3.1.3.5). Catalysed by 5'/3'-nucleotidase: AWQ23_02615, AWQ23_07370.
Step 4: Adenosine <=> Inosine. Adenosine + H2O <=> Inosine + Ammonia (R01560, EC 3.5.4.4). Catalysed by purine-nucleoside/S-methyl-5'-thioadenosine phosphorylase / adenosine deaminase: AWQ23_04930.
Step 5: Inosine <=> Hypoxanthine. Inosine + Orthophosphate <=> Hypoxanthine + alpha-D-Ribose 1-phosphate (R01863, EC 2.4.2.1). Catalysed by purine-nucleoside/S-methyl-5'-thioadenosine phosphorylase / adenosine deaminase: AWQ23_04930.
Step 6: Hypoxanthine <=> Xanthine. Reaction R01768 or R01769.
Step 7: Xanthine <=> Urate. Reaction R02103 or R02107.

Phenylalanine biosynthesis, chorismate => phenylpyruvate => phenylalanine (module M00024, partly present):
Step 1: Chorismate <=> Prephenate (R01715, EC 5.4.99.5). Catalysed by chorismate mutase: AWQ23_12660.
Step 2: Prephenate <=> Phenylpyruvate. Prephenate <=> Phenylpyruvate + H2O + CO2 (R01373, EC 4.2.1.51). Catalysed by prephenate dehydratase: AWQ23_11975.
Step 3: Phenylpyruvate <=> L-Phenylalanine. L-Phenylalanine + 2-Oxoglutarate <=> Phenylpyruvate + L-Glutamate (R00694, EC 2.6.1.1, 2.6.1.9). Catalysed by aspartate aminotransferase: AWQ23_02720; histidinol-phosphate aminotransferase: AWQ23_02715.

Methionine degradation (module M00035, partly present):
Step 1: L-Methionine <=> S-Adenosyl-L-methionine. Reaction R00177 (AWQ23_08775), as in step 1 of module M00034.
Step 2: S-Adenosyl-L-methionine <=> S-Adenosyl-L-homocysteine. S-Adenosyl-L-methionine + DNA cytosine <=> S-Adenosyl-L-homocysteine + 5-Methylcytosine in DNA (R04858, EC 2.1.1.37). Catalysed by DNA (cytosine-5)-methyltransferase 1: AWQ23_01955, AWQ23_04410.
Step 3: S-Adenosyl-L-homocysteine <=> L-Homocysteine. S-Adenosyl-L-homocysteine + H2O <=> Adenosine + L-Homocysteine (R00192, EC 3.13.2.1). Catalysed by adenosylhomocysteinase: AWQ23_10365.
Step 4: L-Serine + L-Homocysteine <=> L-Cystathionine. Reaction R01290.

ADP-LDmanHep biosynthesis, sedoheptulose-7P => ADP-LDmanHep (module M00064, partly present):
Step 1: Sedoheptulose 7-phosphate <=> D-glycero-beta-D-manno-Heptose 7-phosphate. Reaction R05645.
Step 2: D-glycero-beta-D-manno-Heptose 7-phosphate <=> D-glycero-beta-D-manno-Heptose 1,7-bisphosphate. ATP + D-glycero-beta-D-manno-Heptose 7-phosphate <=> ADP + D-glycero-beta-D-manno-Heptose 1,7-bisphosphate (R05646, EC 2.7.1.167). Catalysed by D-glycero-beta-D-manno-heptose-7-phosphate kinase: AWQ23_12290.
Step 3: D-glycero-beta-D-manno-Heptose 1,7-bisphosphate <=> D-glycero-beta-D-manno-Heptose 1-phosphate. D-glycero-beta-D-manno-Heptose 1,7-bisphosphate + H2O <=> D-glycero-beta-D-manno-Heptose 1-phosphate + Orthophosphate (R05647, EC 3.1.3.82). Catalysed by D-glycero-D-manno-heptose 1,7-bisphosphate phosphatase: AWQ23_09575.
Step 4: D-glycero-beta-D-manno-Heptose 1-phosphate <=> ADP-D-glycero-beta-D-manno-heptose. ATP + D-glycero-beta-D-manno-Heptose 1-phosphate <=> Diphosphate + ADP-D-glycero-beta-D-manno-heptose (R05644, EC 2.7.7.70). Catalysed by D-glycero-beta-D-manno-heptose 1-phosphate adenylyltransferase: AWQ23_10190.
Step 5: ADP-D-glycero-beta-D-manno-heptose <=> ADP-L-glycero-beta-D-manno-heptose. Reaction R05176.

C1-unit interconversion, prokaryotes (module M00140, partly present):
Step 1: Tetrahydrofolate <=> 5,10-Methylenetetrahydrofolate. Reaction R00945 (glyA), as in step 6 of module M00532.
Step 2: 5,10-Methylenetetrahydrofolate <=> 5,10-Methenyltetrahydrofolate. 5,10-Methylenetetrahydrofolate + NADP+ <=> 5,10-Methenyltetrahydrofolate + NADPH (R01220, EC 1.5.1.5). Catalysed by methylenetetrahydrofolate dehydrogenase (NADP+) / methenyltetrahydrofolate cyclohydrolase: AWQ23_04605.
Step 3: 5,10-Methenyltetrahydrofolate <=> 10-Formyltetrahydrofolate. 5,10-Methenyltetrahydrofolate + H2O <=> 10-Formyltetrahydrofolate + H+ (R01655, EC 3.5.4.9). Catalysed by methylenetetrahydrofolate dehydrogenase (NADP+) / methenyltetrahydrofolate cyclohydrolase: AWQ23_04605.
Step 4: 10-Formyltetrahydrofolate <=> Tetrahydrofolate. Reaction R00943.

Isoleucine biosynthesis, pyruvate => 2-oxobutanoate (module M00535, partly present):
Step 1: Pyruvate <=> (R)-2-Methylmalate. Reaction R07399.
Step 2: (R)-2-Methylmalate <=> 2-Methylmaleate. (R)-2-Methylmalate <=> 2-Methylmaleate + H2O (R03896, EC 4.2.1.35). Catalysed by 3-isopropylmalate/(R)-2-methylmalate dehydratase large subunit: AWQ23_06945; 3-isopropylmalate/(R)-2-methylmalate dehydratase small subunit: AWQ23_02430.
Step 3: 2-Methylmaleate <=> D-erythro-3-Methylmalate. 2-Methylmaleate + H2O <=> D-erythro-3-Methylmalate (R03898, EC 4.2.1.35). Catalysed by 3-isopropylmalate/(R)-2-methylmalate dehydratase large subunit: AWQ23_06945; 3-isopropylmalate/(R)-2-methylmalate dehydratase small subunit: AWQ23_02430.
Step 4: D-erythro-3-Methylmalate <=> 2-Oxobutanoate. 2-Oxobutanoate + CO2 + NADH + H+ <=> D-erythro-3-Methylmalate + NAD+ (R00994, EC 1.1.1.85). Catalysed by 3-isopropylmalate dehydrogenase: AWQ23_11720.

Thiamine salvage pathway, HMP/HET => TMP (module M00899, partly present):
Step 1: 5-(2-Hydroxyethyl)-4-methylthiazole <=> 4-Methyl-5-(2-phosphooxyethyl)thiazole. Reaction R04448.
Step 2: New starting compound: 4-Amino-5-hydroxymethyl-2-methylpyrimidine <=> 4-Amino-2-methyl-5-(phosphooxymethyl)pyrimidine. ATP + 4-Amino-5-hydroxymethyl-2-methylpyrimidine <=> ADP + 4-Amino-2-methyl-5-(phosphooxymethyl)pyrimidine (R03471, EC 2.7.1.49). Catalysed by hydroxymethylpyrimidine/phosphomethylpyrimidine kinase: AWQ23_00130.
Step 3: 4-Amino-2-methyl-5-(phosphooxymethyl)pyrimidine <=> 4-Amino-5-hydroxymethyl-2-methylpyrimidine diphosphate. Reaction R04509 (AWQ23_00130), as in step 7 of module M00895.
Step 4: 4-Amino-5-hydroxymethyl-2-methylpyrimidine diphosphate + 4-Methyl-5-(2-phosphooxyethyl)thiazole <=> Thiamin monophosphate. 4-Amino-5-hydroxymethyl-2-methylpyrimidine diphosphate + 4-Methyl-5-(2-phosphooxyethyl)thiazole <=> Diphosphate + Thiamin monophosphate (R03223, EC 2.5.1.3). Catalysed by thiamine-phosphate pyrophosphorylase: AWQ23_01550.

Acylglycerol degradation (module M00098, partly present):
Step 1: Triacylglycerol <=> 1,2-Diacyl-sn-glycerol. Triacylglycerol + H2O <=> 1,2-Diacyl-sn-glycerol + Fatty acid (R02250, EC 3.1.1.3). Catalysed by triacylglycerol lipase: AWQ23_07390.
Step 2: 1,2-Diacyl-sn-glycerol <=> 1-Acylglycerol. 1,2-Diacyl-sn-glycerol + H2O <=> 1-Acylglycerol + Fatty acid (R02687, EC 3.1.1.3). Catalysed by triacylglycerol lipase: AWQ23_07390.
Step 3: 1-Acylglycerol <=> Glycerol. Reaction R01351.

Triacylglycerol biosynthesis (module M00089, partly present):
Step 1: sn-Glycerol 3-phosphate <=> 1-Acyl-sn-glycerol 3-phosphate. Reaction R00851.
Step 2: 1-Acyl-sn-glycerol 3-phosphate <=> Phosphatidate. Phosphatidate + CoA <=> 1-Acyl-sn-glycerol 3-phosphate + Acyl-CoA (R02241, EC 2.3.1.51). Catalysed by 1-acyl-sn-glycerol-3-phosphate acyltransferase: AWQ23_11935.
Step 3: Phosphatidate <=> 1,2-Diacyl-sn-glycerol. Reaction R02239.
Step 4: 1,2-Diacyl-sn-glycerol <=> Triacylglycerol. Triacylglycerol + CoA <=> 1,2-Diacyl-sn-glycerol + Acyl-CoA (R02251, EC 2.3.1.20). Catalysed by diacylglycerol/phytol O-acyltransferase: AWQ23_04750.

Lipoic acid biosynthesis, plants and bacteria, octanoyl-ACP => dihydrolipoyl-E2/H (module M00881, partly present):
Step 1: Octanoyl-[acp] <=> [Lipoyl-carrier protein E2]-N6-octanoyl-L-lysine. Reaction R12427.
Step 2: [Lipoyl-carrier protein E2]-N6-octanoyl-L-lysine <=> Enzyme N6-(dihydrolipoyl)lysine. [Lipoyl-carrier protein E2]-N6-octanoyl-L-lysine + [Fe-S] cluster scaffold protein carrying a [4Fe-4S]2+ cluster + 2 S-Adenosyl-L-methionine + 2 Reduced [2Fe-2S] ferredoxin + 8 H+ <=> Enzyme N6-(dihydrolipoyl)lysine + [Fe-S] cluster scaffold protein + 2 Hydrogen sulfide + 4 Fe2+ + 2 L-Methionine + 2 5'-Deoxyadenosine + 2 Oxidized [2Fe-2S] ferredoxin (R12423, EC 2.8.1.8). Catalysed by lipoyl synthase: AWQ23_04080, AWQ23_08095.
Step 3: From the substrate of step 1: Octanoyl-[acp] <=> [Glycine cleavage system H]-N6-octanoyl-L-lysine. Reaction R12428.
Step 4: [Glycine cleavage system H]-N6-octanoyl-L-lysine <=> Dihydrolipoylprotein. [Glycine cleavage system H]-N6-octanoyl-L-lysine + [Fe-S] cluster scaffold protein carrying a [4Fe-4S]2+ cluster + 2 S-Adenosyl-L-methionine + 2 Reduced [2Fe-2S] ferredoxin + 8 H+ <=> Dihydrolipoylprotein + [Fe-S] cluster scaffold protein + 2 Hydrogen sulfide + 4 Fe2+ + 2 L-Methionine + 2 5'-Deoxyadenosine + 2 Oxidized [2Fe-2S] ferredoxin (R12424, EC 2.8.1.8). Catalysed by lipoyl synthase: AWQ23_04080, AWQ23_08095.

Guanine ribonucleotide degradation, GMP => Urate (module M00959, partly present):
Step 1: GMP <=> Guanosine. GMP + H2O <=> Guanosine + Orthophosphate (R01227, EC 3.1.3.5). Catalysed by 5'/3'-nucleotidase: AWQ23_02615, AWQ23_07370.
Step 2: Guanosine <=> Guanine. Guanosine + Orthophosphate <=> Guanine + alpha-D-Ribose 1-phosphate (R02147, EC 2.4.2.1). Catalysed by purine-nucleoside/S-methyl-5'-thioadenosine phosphorylase / adenosine deaminase: AWQ23_04930.
Step 3: Guanine <=> Xanthine. Reaction R01676.
Step 4: Xanthine <=> Urate. Reaction R02103 or R02107.

UDP-Xyl/L-Ara biosynthesis, UDP-Glc => UDP-Xyl => UDP-L-Ala (module M00997, partly present):
Step 1: UDP-glucose <=> UDP-glucuronate. UDP-glucose + H2O + 2 NAD+ <=> UDP-glucuronate + 2 NADH + 2 H+ (R00286, EC 1.1.1.22). Catalysed by UDPglucose 6-dehydrogenase: AWQ23_11645.
Step 2: UDP-glucuronate <=> UDP-D-xylose. UDP-glucuronate <=> UDP-D-xylose + CO2 (R01384, EC 4.1.1.35). Catalysed by UDP-glucuronate decarboxylase: AWQ23_11640.
Step 3: UDP-D-xylose <=> UDP-L-arabinose. Reaction R01473.

Further reactions:
Pyruvate <=> Phosphoenolpyruvate. ATP + Pyruvate + H2O <=> AMP + Phosphoenolpyruvate + Orthophosphate (R00199, EC 2.7.9.2). Catalysed by pyruvate, water dikinase: AWQ23_01410, AWQ23_01610.
2-Oxoglutarate <=> L-Glutamate. L-Glutamate + NADP+ + H2O <=> 2-Oxoglutarate + Ammonia + NADPH + H+ (R00248, EC 1.4.1.4). Catalysed by glutamate dehydrogenase (NADP+): AWQ23_04025.
6-(Hydroxymethyl)-7,8-dihydropterin <=> 6-Hydroxymethyl-7,8-dihydropterin diphosphate. ATP + 6-(Hydroxymethyl)-7,8-dihydropterin <=> AMP + 6-Hydroxymethyl-7,8-dihydropterin diphosphate (R03503, EC 2.7.6.3). Catalysed by 2-amino-4-hydroxy-6-hydroxymethyldihydropteridine diphosphokinase: AWQ23_01685, AWQ23_12780.
6-(Hydroxymethyl)-7,8-dihydropterin <=> Dihydropteroate. 6-(Hydroxymethyl)-7,8-dihydropterin + 4-Aminobenzoate <=> Dihydropteroate + H2O (R03066, EC 2.5.1.15). Catalysed by dihydropteroate synthase: AWQ23_06655.
6-Hydroxymethyl-7,8-dihydropterin diphosphate <=> Dihydropteroate. 6-Hydroxymethyl-7,8-dihydropterin diphosphate + 4-Aminobenzoate <=> Diphosphate + Dihydropteroate (R03067, EC 2.5.1.15). Catalysed by dihydropteroate synthase: AWQ23_06655.
Dihydropteroate <=> Dihydrofolate. ATP + Dihydropteroate + L-Glutamate <=> ADP + Orthophosphate + Dihydrofolate (R02237, EC 6.3.2.12, 6.3.2.17). Catalysed by dihydrofolate synthase / folylpolyglutamate synthase: AWQ23_02180.
Uroporphyrinogen III <=> Precorrin 2. 2 S-Adenosyl-L-methionine + Uroporphyrinogen III <=> 2 S-Adenosyl-L-homocysteine + Precorrin 2 (R03194, EC 2.1.1.107). Catalysed by uroporphyrin-III C-methyltransferase: AWQ23_13800; uroporphyrinogen III methyltransferase / synthase: AWQ23_06115.
Sirohydrochlorin <=> Cobalt-sirohydrochlorin. Sirohydrochlorin + Cobalt ion <=> Cobalt-sirohydrochlorin + 2 H+ (R05807, EC 4.99.1.3). Catalysed by sirohydrochlorin cobaltochelatase: AWQ23_00700.
Cobalt-dihydro-precorrin 6 <=> Cobalt-precorrin 7. Cobalt-dihydro-precorrin 6 + S-Adenosyl-L-methionine <=> Cobalt-precorrin 7 + S-Adenosyl-L-homocysteine + CO2 (R07774, EC 2.1.1.196). Catalysed by cobalt-precorrin-6B (C15)-methyltransferase: AWQ23_04650.
Cobalt-precorrin 8 <=> Cobyrinate (R05814, EC 5.4.99.60). Catalysed by precorrin-8X/cobalt-precorrin-8 methylmutase: AWQ23_02805.
trans-Anhydromevalonate 5-phosphate <=> Isopentenyl phosphate. trans-Anhydromevalonate 5-phosphate <=> Isopentenyl phosphate + CO2 (R12895, EC 4.1.1.126). Catalysed by flavin prenyltransferase: AWQ23_07235.
(5S,6S)-6-Amino-5-hydroxycyclohexa-1,3-diene-1-carboxylate <=> (1R,6S)-6-Amino-5-oxocyclohex-2-ene-1-carboxylate (R09707, EC 5.3.3.17). Catalysed by trans-2,3-dihydro-3-hydroxyanthranilate isomerase: AWQ23_00205.
5-Oxopentanoate <=> Glutarate. 5-Oxopentanoate + NAD+ + H2O <=> Glutarate + NADH + H+ (R02401, EC 1.2.1.20). Catalysed by succinate-semialdehyde dehydrogenase / glutarate-semialdehyde dehydrogenase: AWQ23_13810.
Precorrin 8X <=> Hydrogenobyrinate (R05177, EC 5.4.99.61). Catalysed by precorrin-8X/cobalt-precorrin-8 methylmutase: AWQ23_02805.
UDP-N-acetyl-alpha-D-glucosamine <=> UDP-3-O-(3-hydroxytetradecanoyl)-N-acetylglucosamine. (3R)-3-Hydroxytetradecanoyl-[acyl-carrier protein] + UDP-N-acetyl-alpha-D-glucosamine <=> Acyl-carrier protein + UDP-3-O-(3-hydroxytetradecanoyl)-N-acetylglucosamine (R04567, EC 2.3.1.129). Catalysed by UDP-N-acetylglucosamine acyltransferase: AWQ23_00385.
UDP-3-O-(3-hydroxytetradecanoyl)-N-acetylglucosamine <=> UDP-3-O-(3-hydroxytetradecanoyl)-D-glucosamine. UDP-3-O-(3-hydroxytetradecanoyl)-N-acetylglucosamine + H2O <=> UDP-3-O-(3-hydroxytetradecanoyl)-D-glucosamine + Acetate (R04587, EC 3.5.1.108). Catalysed by UDP-3-O-[3-hydroxymyristoyl] N-acetylglucosamine deacetylase: AWQ23_01750.
UDP-3-O-(3-hydroxytetradecanoyl)-D-glucosamine <=> UDP-2,3-bis(3-hydroxytetradecanoyl)glucosamine. UDP-3-O-(3-hydroxytetradecanoyl)-D-glucosamine + (3R)-3-Hydroxytetradecanoyl-[acyl-carrier protein] <=> UDP-2,3-bis(3-hydroxytetradecanoyl)glucosamine + Acyl-carrier protein (R04550, EC 2.3.1.191). Catalysed by UDP-3-O-[3-hydroxymyristoyl] glucosamine N-acyltransferase: AWQ23_04865.
UDP-2,3-bis(3-hydroxytetradecanoyl)glucosamine + Lipid X <=> Lipid A disaccharide. UDP-2,3-bis(3-hydroxytetradecanoyl)glucosamine + Lipid X <=> UDP + Lipid A disaccharide (R04606, EC 2.4.1.182). Catalysed by lipid-A-disaccharide synthase: AWQ23_00380.
Chorismate <=> 4-Hydroxybenzoate. 4-Hydroxybenzoate + Pyruvate <=> Chorismate (R01302, EC 4.1.3.40). Catalysed by chorismate lyase: AWQ23_02750.
4-Hydroxybenzoate + all-trans-Polyprenyl diphosphate <=> 4-Hydroxy-3-polyprenylbenzoate. all-trans-Polyprenyl diphosphate + 4-Hydroxybenzoate <=> 4-Hydroxy-3-polyprenylbenzoate + Diphosphate (R05000, EC 2.5.1.39). Catalysed by 4-hydroxybenzoate polyprenyltransferase: ubiA (AWQ23_07180).
4-Hydroxy-3-polyprenylbenzoate <=> 2-Polyprenylphenol. 2-Polyprenylphenol + CO2 <=> 4-Hydroxy-3-polyprenylbenzoate (R04985, EC 4.1.1.98). Catalysed by 4-hydroxy-3-polyprenylbenzoate decarboxylase: AWQ23_05725; flavin prenyltransferase: AWQ23_07235.
2-Polyprenyl-6-methoxyphenol <=> 2-Methoxy-6-all-trans-polyprenyl-1,4-benzoquinol. 2-Polyprenyl-6-methoxyphenol + Oxygen <=> 2-Methoxy-6-all-trans-polyprenyl-1,4-benzoquinol + H2O (R12658, EC 1.14.13.-). Catalysed by 2-octaprenyl-6-methoxyphenol hydroxylase: AWQ23_09785.
N-Succinyl-2-L-amino-6-oxoheptanedioate <=> N-Succinyl-LL-2,6-diaminoheptanedioate. N-Succinyl-LL-2,6-diaminoheptanedioate + 2-Oxoglutarate <=> N-Succinyl-2-L-amino-6-oxoheptanedioate + L-Glutamate (R04475, EC 2.6.1.17). Catalysed by acetylornithine/N-succinyldiaminopimelate aminotransferase: AWQ23_01780.
Adenosyl cobyrinate a,c diamide <=> Adenosyl cobyrinate hexaamide. Adenosyl cobyrinate a,c diamide + 4 L-Glutamine + 4 ATP + 4 H2O <=> Adenosyl cobyrinate hexaamide + 4 L-Glutamate + 4 Orthophosphate + 4 ADP (R05225, EC 6.3.5.10). Catalysed by adenosylcobyric acid synthase: AWQ23_08450.
Adenosyl cobinamide <=> Adenosyl cobinamide phosphate. Adenosyl cobinamide + ATP <=> Adenosyl cobinamide phosphate + ADP (R05221, EC 2.7.1.156). Catalysed by adenosylcobinamide kinase / adenosylcobinamide-phosphate guanylyltransferase: AWQ23_08015.
Adenosyl cobinamide <=> Adenosyl cobinamide phosphate. Adenosyl cobinamide + GTP <=> Adenosyl cobinamide phosphate + GDP (R06558, EC 2.7.1.156). Catalysed by adenosylcobinamide kinase / adenosylcobinamide-phosphate guanylyltransferase: AWQ23_08015.
Adenosyl cobinamide phosphate <=> Adenosine-GDP-cobinamide. Adenosyl cobinamide phosphate + GTP <=> Adenosine-GDP-cobinamide + Diphosphate (R05222, EC 2.7.7.62). Catalysed by adenosylcobinamide kinase / adenosylcobinamide-phosphate guanylyltransferase: AWQ23_08015.
Adenosine-GDP-cobinamide + alpha-Ribazole <=> Cobamide coenzyme. Cobamide coenzyme + GMP <=> Adenosine-GDP-cobinamide + alpha-Ribazole (R05223, EC 2.7.8.26). Catalysed by adenosylcobinamide-GDP ribazoletransferase: AWQ23_13875.
Coproporphyrin III <=> Fe-coproporphyrin III. Fe-coproporphyrin III + 2 H+ <=> Coproporphyrin III + Fe2+ (R11329, EC 4.99.1.9). Catalysed by protoporphyrin/coproporphyrin ferrochelatase: AWQ23_12905.
Oxaloacetate + Propanoyl-CoA <=> 2-Methylcitrate. 2-Methylcitrate + CoA <=> Propanoyl-CoA + Oxaloacetate + H2O (R00931, EC 2.3.3.5). Catalysed by 2-methylcitrate synthase: AWQ23_13075.
(Z)-But-2-ene-1,2,3-tricarboxylate <=> (2S,3R)-3-Hydroxybutane-1,2,3-tricarboxylate. (2S,3R)-3-Hydroxybutane-1,2,3-tricarboxylate <=> (Z)-But-2-ene-1,2,3-tricarboxylate + H2O (R04425, EC 4.2.1.99). Catalysed by aconitate hydratase 2 / 2-methylisocitrate dehydratase: AWQ23_08615.
L-Leucine <=> 4-Methyl-2-oxopentanoate. L-Leucine + 2-Oxoglutarate <=> 4-Methyl-2-oxopentanoate + L-Glutamate (R01090, EC 2.6.1.42). Catalysed by branched-chain amino acid aminotransferase: AWQ23_09485.
Oxaloacetate <=> L-Aspartate. L-Aspartate + 2-Oxoglutarate <=> Oxaloacetate + L-Glutamate (R00355, EC 2.6.1.1). Catalysed by aspartate aminotransferase: AWQ23_02720.
Indoleglycerol phosphate <=> Indole. Indoleglycerol phosphate <=> Indole + D-Glyceraldehyde 3-phosphate (R02340, EC 4.2.1.20). Catalysed by tryptophan synthase alpha chain: AWQ23_02970; tryptophan synthase beta chain: AWQ23_01635.
Acetate <=> Acetyl-CoA. ATP + Acetate + CoA <=> AMP + Diphosphate + Acetyl-CoA (R00235, EC 6.2.1.1). Catalysed by acetyl-CoA synthetase: AWQ23_09365.
5,10-Methylenetetrahydrofolate <=> 5-Methyltetrahydrofolate. 5-Methyltetrahydrofolate + NAD+ <=> 5,10-Methylenetetrahydrofolate + NADH + H+ (R07168, EC 1.5.1.54). Catalysed by methylenetetrahydrofolate reductase (NADH): AWQ23_00200.
3-Amino-2-oxopropyl phosphate <=> Pyridoxine phosphate. 3-Amino-2-oxopropyl phosphate + 1-Deoxy-D-xylulose 5-phosphate <=> Pyridoxine phosphate + Orthophosphate + 2 H2O (R05838, EC 2.6.99.2). Catalysed by pyridoxine 5-phosphate synthase: AWQ23_00610.
Pyridoxine phosphate <=> Pyridoxal phosphate. Pyridoxine phosphate + Oxygen <=> Hydrogen peroxide + Pyridoxal phosphate (R00278, EC 1.4.3.5). Catalysed by pyridoxamine 5'-phosphate oxidase: AWQ23_07025, AWQ23_12915.
2-Dehydro-3-deoxy-6-phospho-D-gluconate <=> D-Glyceraldehyde 3-phosphate + Pyruvate (R05605, EC 4.1.2.14). Catalysed by 2-dehydro-3-deoxyphosphogluconate aldolase / (4S)-4-hydroxy-2-oxoglutarate aldolase: AWQ23_00790.
Thiamin monophosphate <=> Thiamine. Thiamin monophosphate + H2O <=> Thiamine + Orthophosphate (R02135, EC 3.1.3.100). Catalysed by ribosome biogenesis GTPase / thiamine phosphate phosphatase: AWQ23_03610.
UDP-N-acetyl-alpha-D-glucosamine <=> UDP-2-acetamido-2,6-dideoxy-beta-L-arabino-hexos-4-ulose. UDP-N-acetyl-alpha-D-glucosamine <=> UDP-2-acetamido-2,6-dideoxy-beta-L-arabino-hexos-4-ulose + H2O (R09697, EC 4.2.1.115). Catalysed by UDP-N-acetylglucosamine 4,6-dehydratase: AWQ23_02255.
5-Amino-6-(1-D-ribitylamino)uracil <=> 5-Amino-5-(4-hydroxybenzyl)-6-(D-ribitylimino)-5,6-dihydrouracil. 5-Amino-6-(1-D-ribitylamino)uracil + L-Tyrosine + S-Adenosyl-L-methionine <=> 5-Amino-5-(4-hydroxybenzyl)-6-(D-ribitylimino)-5,6-dihydrouracil + Iminoglycine + L-Methionine + 5'-Deoxyadenosine (R12161, EC 2.5.1.147). Catalysed by 5-amino-6-(D-ribitylamino)uracil---L-tyrosine 4-hydroxyphenyl transferase: AWQ23_09655.
5-Amino-5-(4-hydroxybenzyl)-6-(D-ribitylimino)-5,6-dihydrouracil <=> 7,8-Didemethyl-8-hydroxy-5-deazariboflavin. 5-Amino-5-(4-hydroxybenzyl)-6-(D-ribitylimino)-5,6-dihydrouracil + S-Adenosyl-L-methionine <=> 7,8-Didemethyl-8-hydroxy-5-deazariboflavin + Ammonia + L-Methionine + 5'-Deoxyadenosine (R12162, EC 4.3.1.32). Catalysed by 7,8-didemethyl-8-hydroxy-5-deazariboflavin synthase: AWQ23_07265.
7,8-Diaminononanoate <=> Dethiobiotin. ATP + 7,8-Diaminononanoate + CO2 <=> ADP + Orthophosphate + Dethiobiotin (R03182, EC 6.3.3.3). Catalysed by dethiobiotin synthetase: AWQ23_13585.
L-Threonine <=> 2-Oxobutanoate. L-Threonine <=> 2-Oxobutanoate + Ammonia (R00996, EC 4.3.1.19). Catalysed by threonine dehydratase: AWQ23_08285.
7,8-Dihydroneopterin 3'-triphosphate <=> 6-Pyruvoyltetrahydropterin. 7,8-Dihydroneopterin 3'-triphosphate <=> 6-Pyruvoyltetrahydropterin + Triphosphate (R04286, EC 4.2.3.12). Catalysed by 6-pyruvoyltetrahydropterin/6-carboxytetrahydropterin synthase: AWQ23_02435.
UDP-2,4-bis(acetamido)-2,4,6-trideoxy-beta-L-altropyranose <=> 2,4-Bis(acetamido)-2,4,6-trideoxy-beta-L-altropyranose. UDP-2,4-bis(acetamido)-2,4,6-trideoxy-beta-L-altropyranose + H2O <=> 2,4-Bis(acetamido)-2,4,6-trideoxy-beta-L-altropyranose + UDP (R09834, EC 3.6.1.57). Catalysed by UDP-2,4-diacetamido-2,4,6-trideoxy-beta-L-altropyranose hydrolase: AWQ23_02240.
(2R)-O-Phospho-3-sulfolactate <=> (2R)-3-Sulfolactate. (2R)-O-Phospho-3-sulfolactate + H2O <=> (2R)-3-Sulfolactate + Orthophosphate (R05789, EC 3.1.3.71). Catalysed by 2-phosphosulfolactate phosphatase: AWQ23_09350.
(2R)-3-Sulfolactate <=> 3-Sulfopyruvate. (2R)-3-Sulfolactate + NAD+ <=> 3-Sulfopyruvate + NADH + H+ (R07136, EC 1.1.1.37). Catalysed by malate dehydrogenase: AWQ23_10485.
L-Tyrosine <=> 3-(4-Hydroxyphenyl)pyruvate. L-Tyrosine + 2-Oxoglutarate <=> 3-(4-Hydroxyphenyl)pyruvate + L-Glutamate (R00734, EC 2.6.1.1, 2.6.1.9). Catalysed by aspartate aminotransferase: AWQ23_02720; histidinol-phosphate aminotransferase: AWQ23_02715.
3-(4-Hydroxyphenyl)pyruvate <=> Homogentisate. 3-(4-Hydroxyphenyl)pyruvate + Oxygen <=> Homogentisate + CO2 (R02521, EC 1.13.11.27). Catalysed by 4-hydroxyphenylpyruvate dioxygenase: AWQ23_13490.
3-Dehydrosphinganine <=> Sphinganine. Sphinganine + NADP+ <=> 3-Dehydrosphinganine + NADPH + H+ (R02978, EC 1.1.1.102). Catalysed by 3-dehydrosphinganine reductase: AWQ23_09925.
L-Serine <=> Pyruvate. L-Serine <=> Pyruvate + Ammonia (R00220, EC 4.3.1.19). Catalysed by threonine dehydratase: AWQ23_08285.
L-Histidine <=> Hercynine. L-Histidine + 3 S-Adenosyl-L-methionine + H+ <=> Hercynine + 3 S-Adenosyl-L-homocysteine (R01169, EC 2.1.1.44). Catalysed by L-histidine Nalpha-methyltransferase: AWQ23_15405.
Decaprenol phosphate + UDP-N-acetyl-D-glucosamine <=> GlcNAc-pyrophosphoryldecaprenol. UDP-N-acetyl-D-glucosamine + Decaprenol phosphate <=> UMP + GlcNAc-pyrophosphoryldecaprenol (R12075, EC 2.7.8.35). Catalysed by UDP-GlcNAc:undecaprenyl-phosphate/decaprenyl-phosphate GlcNAc-1-phosphate transferase: AWQ23_12115.
1D-myo-Inositol 3-phosphate <=> myo-Inositol. 1D-myo-Inositol 3-phosphate + H2O <=> myo-Inositol + Orthophosphate (R01187, EC 3.1.3.25). Catalysed by myo-inositol-1(or 4)-monophosphatase: AWQ23_03275, AWQ23_03680.
UDP-alpha-D-galactose <=> UDP-glucose. UDP-glucose <=> UDP-alpha-D-galactose (R00291, EC 5.1.3.2). Catalysed by UDP-glucose 4-epimerase: AWQ23_08780.
(S)-1-Pyrroline-5-carboxylate <=> L-Proline. L-Proline + NAD+ <=> (S)-1-Pyrroline-5-carboxylate + NADH + H+ (R01248, EC 1.5.1.2). Catalysed by pyrroline-5-carboxylate reductase: AWQ23_09650.
D-glycero-alpha-D-manno-Heptose 1,7-bisphosphate <=> D-glycero-alpha-D-manno-Heptose 1-phosphate. D-glycero-alpha-D-manno-Heptose 1,7-bisphosphate + H2O <=> D-glycero-alpha-D-manno-Heptose 1-phosphate + Orthophosphate (R09771, EC 3.1.3.83). Catalysed by D-glycero-D-manno-heptose 1,7-bisphosphate phosphatase: AWQ23_09575.
beta-Carotene <=> Echinenone. beta-Carotene + 2 Reduced acceptor + 2 Oxygen <=> Echinenone + 2 Acceptor + 3 H2O (R05345, EC 1.14.99.63). Catalysed by beta-carotene/zeaxanthin 4-ketolase: AWQ23_14010.
Echinenone <=> Canthaxanthin. Echinenone + 2 Reduced acceptor + 2 Oxygen <=> Canthaxanthin + 2 Acceptor + 3 H2O (R07563, EC 1.14.99.63). Catalysed by beta-carotene/zeaxanthin 4-ketolase: AWQ23_14010.
1,6-Anhydro-N-acetyl-beta-muramate <=> N-Acetylmuramic acid 6-phosphate. ATP + 1,6-Anhydro-N-acetyl-beta-muramate + H2O <=> ADP + N-Acetylmuramic acid 6-phosphate (R12755, EC 2.7.1.170). Catalysed by anhydro-N-acetylmuramic acid kinase: AWQ23_13915.
3-Phospho-D-glycerate <=> 3-Phosphonooxypyruvate. 3-Phospho-D-glycerate + NAD+ <=> 3-Phosphonooxypyruvate + NADH + H+ (R01513, EC 1.1.1.95). Catalysed by D-3-phosphoglycerate dehydrogenase / 2-oxoglutarate reductase: AWQ23_06405.
Succinate semialdehyde <=> Succinate. Succinate semialdehyde + NAD+ + H2O <=> Succinate + NADH + H+ (R00713, EC 1.2.1.16). Catalysed by succinate-semialdehyde dehydrogenase / glutarate-semialdehyde dehydrogenase: AWQ23_13810.
Succinate semialdehyde <=> Succinate. Succinate semialdehyde + NADP+ + H2O <=> Succinate + NADPH + H+ (R00714, EC 1.2.1.16, 1.2.1.79). Catalysed by succinate-semialdehyde dehydrogenase / glutarate-semialdehyde dehydrogenase: AWQ23_13810.
L-Arogenate <=> L-Tyrosine. L-Arogenate + NADP+ <=> L-Tyrosine + CO2 + NADPH + H+ (R00733, EC 1.3.1.78). Catalysed by arogenate dehydrogenase (NADP+): AWQ23_03540.
Phosphatidate <=> CDP-diacylglycerol. CTP + Phosphatidate <=> Diphosphate + CDP-diacylglycerol (R01799, EC 2.7.7.41). Catalysed by phosphatidate cytidylyltransferase: AWQ23_12365.
L-Arogenate <=> L-Phenylalanine. L-Arogenate <=> L-Phenylalanine + H2O + CO2 (R00691, EC 4.2.1.51). Catalysed by prephenate dehydratase: AWQ23_11975.
